Cardiolipin Biosynthesis CL(18:2(9Z,12Z)/18:2(9Z,11Z)/18:2(9Z,11Z)/20:4(5Z,8Z,11Z,14Z)) (PW301026)

Organism: Mus musculus
Category: Metabolic
Propagated by homology from PW219283

Description:
Cardiolipin (CL) is an important component of the inner mitochondrial membrane where it constitutes about 20% of the total lipid composition. It is essential for the optimal function of numerous enzymes that are involved in mitochondrial energy metabolism (Wikipedia). Cardiolipin biosynthesis occurs mainly in the mitochondria, but there also exists an alternative synthesis route for CDP-diacylglycerol that takes place in the endoplasmic reticulum. This second route may supplement this pathway. All membrane-localized enzymes are coloured dark green in the image. First, dihydroxyacetone phosphate (or glycerone phosphate) from glycolysis is used by the cytosolic enzyme glycerol-3-phosphate dehydrogenase [NAD(+)] to synthesize sn-glycerol 3-phosphate. Second, the mitochondrial outer membrane enzyme glycerol-3-phosphate acyltransferase esterifies an acyl-group to the sn-1 position of sn-glycerol 3-phosphate to form 1-acyl-sn-glycerol 3-phosphate (lysophosphatidic acid or LPA). Third, the enzyme 1-acyl-sn-glycerol-3-phosphate acyltransferase converts LPA into phosphatidic acid (PA or 1,2-diacyl-sn-glycerol 3-phosphate) by esterifying an acyl-group to the sn-2 position of the glycerol backbone. PA is then transferred to the inner mitochondrial membrane to continue cardiolipin synthesis. Fourth, magnesium-dependent phosphatidate cytidylyltransferase catalyzes the conversion of PA into CDP-diacylglycerol. Fifth, CDP-diacylglycerol--glycerol-3-phosphate 3-phosphatidyltransferase synthesizes phosphatidylglycerophosphate (PGP). Sixth, phosphatidylglycerophosphatase and protein-tyrosine phosphatase dephosphorylates PGP to form phosphatidylglycerol (PG). Last, cardiolipin synthase catalyzes the synthesis of cardiolipin by transferring a phosphatidyl group from a second CDP-diacylglycerol to PG. It requires a divalent metal cation cofactor.

Proteins:
Glycerol-3-phosphate dehydrogenase [NAD(+)], cytoplasmic (Gpd1, P13707); Glycerol-3-phosphate dehydrogenase [NAD(+)], cytoplasmic (Gpd1, Q5DTS5); 1-Acyl-sn-glycerol-3-phosphate acyltransferase epsilon (Agpat5, Q9D1E8); 1-acyl-sn-glycerol-3-phosphate acyltransferase epsilon (Agpat5, Q8CGN6); Phosphatidate cytidylyltransferase 2 (Cds2, Q99L43); Phosphatidate cytidylyltransferase 2 (Cds2, Q6NSU1); CDP-diacylglycerol--glycerol-3-phosphate 3-phosphatidyltransferase, mitochondrial (Pgs1, Q8BHF7); CDP-diacylglycerol--glycerol-3-phosphate 3-phosphatidyltransferase, mitochondrial (Pgs1, Q8R4R7); Phosphatidylglycerophosphatase and protein-tyrosine phosphatase 1 (Ptpmt1, Q66GT5); Phosphatidylglycerophosphatase and protein-tyrosine phosphatase 1 (Ptpmt1, Q9D622); Glycerol-3-phosphate acyltransferase; Cardiolipin synthase

Genes in the diagram:
Gpam, Crls1

Metabolites:
(9Z,11Z)-Octadecadienoyl-CoA; Coenzyme A; Cytidine monophosphate; Cytidine triphosphate; Dihydroxyacetone phosphate; Glycerol 3-phosphate; Hydrogen Ion; Linoleoyl-CoA; LysoPA(18:2(9Z,12Z)/0:0); NAD; NADH; PG(16:0/16:0); Phosphate; Pyrophosphate; Water

Reactions among these elements:
1. Dihydroxyacetone phosphate + NADH => Glycerol 3-phosphate + NAD; catalyst: Glycerol-3-phosphate dehydrogenase [NAD(+)], cytoplasmic (Gpd1)
2. Linoleoyl-CoA + Glycerol 3-phosphate => Coenzyme A + LysoPA(18:2(9Z,12Z)/0:0); catalyst: Glycerol-3-phosphate acyltransferase (Gpam), glycerol-3-phosphate acyltransferase